AGORA2 Escherichia coli O55 H7 str CB9615: Sulfur metabolism
Organism: Escherichia coli O55 H7 str CB9615
7 reactions and 9 genes.

reaction | equation | compartment | EC | gene rule | PMID
Sulfate adenyltransferase | ATP + GTP + H2O + sulfate → 5-adenylyl sulfate(2-) + GDP + phosphate + Diphosphate | cytosol | 2.7.7.4 | G2583_RS17495 and G2583_RS17500 | -
Taurine dioxygenase | 2-Oxoglutarate + O2 + Taurine → Aminoacetaldehyde + CO2 + H+ + Sulfite + Succinate | cytosol | 1.14.11.17 | G2583_RS02400 | -
sulfite reductase (NADPH2) | 5 H+ + 3 NADPH + Sulfite → 3 H2O + Hydrogen sulfide + 3 NADP+ | cytosol | 1.8.1.2 | 701177.3.3429_14.peg or 701177.3.3430_15.peg | -
Thiosulfate Sulfurtransferase | hydrogen cyanide + thiosulfate(2-) ⇌ H+ + Sulfite + thiocyanate | cytosol | 2.8.1.1 | G2583_RS21210 | -
FMN-dependent monooxygenase taurine | Reduced FMN + O2 + Taurine → Aminoacetaldehyde + FMN + H2O + H+ + Sulfite | cytosol | - | G2583_RS05965 | -
AMP,sulfite:thioredoxin-disulfide oxidoreductase(adenosine-5-phosphosulfate-forming) | H2O + Phosphoadenosine phosphosulfate + Reduced thioredoxin → AMP + 2 H+ + phosphate + Sulfite + Oxidized thioredoxin | cytosol | 1.8.4.10 | G2583_RS17555 and unknown gene | -
Thioredoxin reductase (EC 1.8.1.9) | H+ + NADPH + Oxidized thioredoxin ⇌ NADP+ + Reduced thioredoxin | cytosol | 1.8.1.9 | G2583_RS05735 | -

Genes: G2583_RS17555, G2583_RS17495, G2583_RS17500, 701177.3.3429_14.peg, 701177.3.3430_15.peg, G2583_RS02400, G2583_RS05965, G2583_RS21210, G2583_RS05735